all_models_refined (auz107/DS_Lab): Carbon fixation in photosynthetic organisms
Organism: Cereibacter sphaeroides
5 reactions.

reaction | equation | compartment | EC | gene rule | PMID
RXN0110: phosphoribulokinase | ATP + D-Ribulose5-phosphate <-> ADP + H + D-Ribulose1,5-bisphosphate | several | - | - | -
RXN0109: ribulose bisophosphate carboxylase | H2O + CO2 + D-Ribulose1,5-bisphosphate -> 2 H + 2 3-Phospho-D-glycerate | several | - | - | -
RXN0111: ribulose bisophosphate carboxylase | Oxygen + D-Ribulose1,5-bisphosphate -> 2 H + 3-Phospho-D-glycerate + 2-Phosphoglycolate | several | - | - | -
RXN0112: phosphoglycolate phosphatase | H2O + 2-Phosphoglycolate -> Orthophosphate + Glycolate | several | - | - | -
RXN0113 | H2O + Sedoheptulose1,7-bisphosphate -> Orthophosphate + Sedoheptulose7-phosphate | several | - | - | -